KBase model GCF_000661895.1: Propanoate metabolism
Organism: Rubrobacter radiotolerans
4 reactions and 4 genes.
The model file names no subsystems; reactions are grouped by the subsystem or pathway that their identifiers have in BiGG, VMH, KEGG or MetaCyc, so a group may be only a fragment of its pathway.

- NAD + CoA + 3-Oxo-2-methylpropanoate <-> NADH + CO2 + Propionyl-CoA in the cytosol. 2-Methyl-3-oxopropanoate:NAD+ oxidoreductase (CoA-propanoylating) (EC 1.2.1.27), encoded by RRADSPS_RS15280 and RRADSPS_RS14210.
- ATP + CoA + Propionate <-> ADP + Phosphate + Propionyl-CoA in the cytosol. Propanoate:CoA ligase (ADP-forming) (EC 6.2.1.13), encoded by RRADSPS_RS08185 and RRADSPS_RS03700.
- PPi + Propionyladenylate -> ATP + Propionate in the cytosol. ATP:propanoate adenylyltransferase (EC 6.2.1.1, 6.2.1.17), encoded by RRADSPS_RS03700.
- CoA + Propionyladenylate -> AMP + H+ + Propionyl-CoA in the cytosol. Propionyladenylate:CoA propionyltransferase (EC 6.2.1.1, 6.2.1.17), encoded by RRADSPS_RS03700.

Genes: RRADSPS_RS15280, RRADSPS_RS14210, RRADSPS_RS03700, RRADSPS_RS08185